AGORA2 Bacillus cereus BDRD ST26: Unassigned
Organism: Bacillus cereus BDRD ST26
5 reactions and 10 genes.

1. Propanoate:CoA ligase (AMP-forming) irreversible
   ATP + H+ + Propionate => Propinol adenylate + Diphosphate  (cytosol)
   Genes: BCERE0013_RS22505

2. Propinol Adenylate:Coa Ligase (AMP-Forming) Ec:6.2.1.17 Ec:6.2.1.1
   Propinol adenylate + CoA <=> AMP + H+ + Propanoyl-CoA  (cytosol)
   Genes: BCERE0013_RS22505
   MetaNetX MNXR5630

3. ATP:(R)-Glycerate 3-Phosphotransferase Ec:2.7.1.31
   ATP + D-glycerate => 3-Phospho-D-glycerate + ADP + H+  (cytosol)
   Genes: BCERE0013_RS01025 or BCERE0013_RS01430 or BCERE0013_RS23160 or BCERE0013_RS10735 or WP_000869573.1 or BCERE0013_RS01505 or BCERE0013_RS06700
   MetaNetX MNXR2756

4. Isocitrate:NADP+ Oxidoreductase (Decarboxylating) Ec:1.1.1.42
   Isocitrate + NADP+ <=> oxalatosuccinate(3-) + H+ + NADPH  (cytosol)
   Genes: BCERE0013_RS24300 or BCERE0013_RS22125
   KEGG R01899; MetaNetX MNXR105340

5. Oxalosuccinate:NADP+ Oxidoreductase (Decarboxylating) Ec:1.1.1.42
   oxalatosuccinate(3-) + H+ => 2-Oxoglutarate + CO2  (cytosol)
   Genes: BCERE0013_RS22125 or BCERE0013_RS24300
   KEGG R00268; MetaNetX MNXR105305

Genes: BCERE0013_RS22125, BCERE0013_RS24300, BCERE0013_RS22505, BCERE0013_RS01025, BCERE0013_RS01430, BCERE0013_RS23160, BCERE0013_RS10735, WP_000869573.1, BCERE0013_RS01505, BCERE0013_RS06700